Cardiolipin Biosynthesis CL(i-13:0/a-25:0/i-12:0/i-16:0) (SMP0056679, PW057597)

Organism: Homo sapiens
Category: Disease

Summary
Cardiolipin (CL) is an important component of the inner mitochondrial membrane where it constitutes about 20% of the total lipid composition. It is essential for the optimal function of numerous enzymes that are involved in mitochondrial energy metabolism. (Wikipedia) Cardiolipin biosynthesis occurs mainly in the mitochondria, but there also exists an alternative synthesis route for CDP-diacylglycerol that takes place in the endoplasmic reticulum. This second route may supplement this pathway. All membrane-localized enzymes are coloured dark green in the image. First, dihydroxyacetone phosphate (or glycerone phosphate) from glycolysis is used by the cytosolic enzyme glycerol-3-phosphate dehydrogenase [NAD(+)] to synthesize sn-glycerol 3-phosphate. Second, the mitochondrial outer membrane enzyme glycerol-3-phosphate acyltransferase esterifies an acyl-group to the sn-1 position of sn-glycerol 3-phosphate to form 1-acyl-sn-glycerol 3-phosphate (lysophosphatidic acid or LPA). Third, the enzyme 1-acyl-sn-glycerol-3-phosphate acyltransferase converts LPA into phosphatidic acid (PA or 1,2-diacyl-sn-glycerol 3-phosphate) by esterifying an acyl-group to the sn-2 position of the glycerol backbone. PA is then transferred to the inner mitochondrial membrane to continue cardiolipin synthesis. Fourth, magnesium-dependent phosphatidate cytidylyltransferase catalyzes the conversion of PA into CDP-diacylglycerol. Fifth, CDP-diacylglycerol--glycerol-3-phosphate 3-phosphatidyltransferase synthesizes phosphatidylglycerophosphate (PGP). Sixth, phosphatidylglycerophosphatase and protein-tyrosine phosphatase dephosphorylates PGP to form phosphatidylglycerol (PG). Last, cardiolipin synthase catalyzes the synthesis of cardiolipin by transferring a phosphatidyl group from a second CDP-diacylglycerol to PG. It requires a divalent metal cation cofactor. Newly synthesized cardiolipins undergo remodeling, a process carried out by the enzyme tafazzin. A mutated tafazzin gene disrupts this post-synthetic remodeling and causes Barth syndrome (BTHS), an X-linked human disease (PMID: 16973164). BTHS patients seem to lack acyl specificity and consequently, many potential cardiolipin species can exist (PMID: 16226238).

Reactions and transport
1. NADH + Dihydroxyacetone phosphate + Hydrogen Ion => NAD + Glycerol 3-phosphate; enzyme: Glycerol-3-phosphate dehydrogenase [NAD(+)], cytoplasmic (GPD1)
2. Isotridecanoyl-CoA + Glycerol 3-phosphate => Coenzyme A + LPA(i-13:0/0:0); enzyme: Glycerol-3-phosphate acyltransferase 1, mitochondrial (GPAM)
3. LPA(i-13:0/0:0) + Anteisopentacosanoyl-CoA => Coenzyme A + PA(i-13:0/a-25:0); enzyme: 1-acyl-sn-glycerol-3-phosphate acyltransferase epsilon (AGPAT5)
4. Cytidine triphosphate + PA(i-13:0/a-25:0) => CDP-DG(i-13:0/a-25:0) + Pyrophosphate; enzyme: Phosphatidate cytidylyltransferase 2 (CDS2); EC 2.7.7.41
5. CDP-DG(i-13:0/a-25:0) + Glycerol 3-phosphate => Cytidine monophosphate + PGP(i-13:0/a-25:0); enzyme: CDP-diacylglycerol--glycerol-3-phosphate 3-phosphatidyltransferase, mitochondrial (PGS1); EC 2.7.8.5
6. Water + PGP(i-13:0/a-25:0) => PG(i-13:0/a-25:0) + Phosphate; enzyme: Phosphatidylglycerophosphatase and protein-tyrosine phosphatase 1 (PTPMT1)
7. CDP-DG(i-12:0/i-16:0) + PG(i-13:0/a-25:0) => Cytidine monophosphate + CL(i-13:0/a-25:0/i-12:0/i-16:0); enzyme: Cardiolipin synthase (CRLS1)

Linked pathways
Glycolysis via Dihydroxyacetone phosphate

Proteins
Phosphatidate cytidylyltransferase 2 (CDS2, O95674); Cardiolipin synthase (CRLS1, Q9UJA2); CDP-diacylglycerol--glycerol-3-phosphate 3-phosphatidyltransferase, mitochondrial (PGS1, Q32NB8); Glycerol-3-phosphate acyltransferase 1, mitochondrial (GPAM, Q9HCL2); Glycerol-3-phosphate dehydrogenase [NAD(+)], cytoplasmic (GPD1, P21695); Phosphatidylglycerophosphatase and protein-tyrosine phosphatase 1 (PTPMT1, Q8WUK0); 1-acyl-sn-glycerol-3-phosphate acyltransferase epsilon (AGPAT5, Q9NUQ2)

Metabolites
Anteisopentacosanoyl-CoA; CDP-DG(i-12:0/i-16:0); CDP-DG(i-13:0/a-25:0); CL(i-13:0/a-25:0/i-12:0/i-16:0); Coenzyme A; Cytidine monophosphate; Cytidine triphosphate; Dihydroxyacetone phosphate; Glycerol 3-phosphate; Hydrogen Ion; Isotridecanoyl-CoA; LPA(i-13:0/0:0); NAD; NADH; PA(i-13:0/a-25:0); PG(i-13:0/a-25:0); PGP(i-13:0/a-25:0); Phosphate; Pyrophosphate; Water

References
PMID 16678169, PMID 21173190, PMID 22409430, PMID 18238778, PMID 16460752, PMID 24549054, PMID 7772607, PMID 14702039, PMID 17974005